# De Novo Triacylglycerol Biosynthesis TG(i-21:0/10:0/a-17:0) (SMP0040723, PW041627)

Organism: Homo sapiens
Category: Metabolic

## Summary
A triglyceride (TG, triacylglycerol, TAG, or triacylglyceride) is an ester derived from glycerol and three fatty acids. Triglycerides are the main constituents of body fat in humans and other animals, as well as vegetable fat. They are also present in the blood to enable the bidirectional transference of adipose fat and blood glucose from the liver, and are a major component of human skin oils. (Wikipedia) De novo biosynthesis of triglycerides is also known as the phosphatidic acid pathway, and it is mainly associated with the liver and adipose tissue. All membrane-localized enzymes are coloured dark green in the image. First, dihydroxyacetone phosphate (or glycerone phosphate) from glycolysis is used by the cytosolic enzyme glycerol-3-phosphate dehydrogenase [NAD(+)] to synthesize sn-glycerol 3-phosphate. Second, the mitochondrial outer membrane enzyme glycerol-3-phosphate acyltransferase esterifies an acyl-group to the sn-1 position of sn-glycerol 3-phosphate to form 1-acyl-sn-glycerol 3-phosphate (lysophosphatidic acid or LPA). The next three steps are localized to the endoplasmic reticulum membrane. The enzyme 1-acyl-sn-glycerol-3-phosphate acyltransferase converts LPA into phosphatidic acid (1,2-diacyl-sn-glycerol 3-phosphate) by esterifying an acyl-group to the sn-2 position of the glycerol backbone. Next, magnesium-dependent phosphatidate phosphatase catalyzes the conversion of phosphatidic acid into diacylglycerol. Last, the enzyme diacylglycerol O-acyltransferase synthesizes triacylglycerol from diacylglycerol and a fatty acyl-CoA.

## Steps
1. NADH + Dihydroxyacetone phosphate + Hydrogen Ion => NAD + Glycerol 3-phosphate; catalysed by Glycerol-3-phosphate dehydrogenase [NAD(+)], cytoplasmic (GPD1)
2. Isoheneicosanoyl-CoA + Glycerol 3-phosphate => Coenzyme A + LPA(i-21:0/0:0); catalysed by Glycerol-3-phosphate acyltransferase 1, mitochondrial (GPAM)
3. LPA(i-21:0/0:0) + Decanoyl-CoA => Coenzyme A + PA(i-21:0/10:0); catalysed by 1-acyl-sn-glycerol-3-phosphate acyltransferase alpha (AGPAT1)
4. PA(i-21:0/10:0) + Water => DG(i-21:0/10:0/0:0) + Phosphate; catalysed by Phosphatidate phosphatase LPIN1 (LPIN1)
5. Anteisoheptadecanoyl-CoA + DG(i-21:0/10:0/0:0) => Coenzyme A + TG(i-21:0/10:0/a-17:0); catalysed by Diacylglycerol O-acyltransferase 1 (DGAT1)

## Linked pathways
Glycolysis via Dihydroxyacetone phosphate

## Proteins
Glycerol-3-phosphate acyltransferase 1, mitochondrial (GPAM, Q9HCL2); Glycerol-3-phosphate dehydrogenase [NAD(+)], cytoplasmic (GPD1, P21695); 1-acyl-sn-glycerol-3-phosphate acyltransferase alpha (AGPAT1, Q99943); Diacylglycerol O-acyltransferase 1 (DGAT1, O75907); Phosphatidate phosphatase LPIN1 (LPIN1, Q14693)

## Metabolites
Anteisoheptadecanoyl-CoA; Coenzyme A; DG(i-21:0/10:0/0:0); Decanoyl-CoA; Dihydroxyacetone phosphate; Glycerol 3-phosphate; Hydrogen Ion; Isoheneicosanoyl-CoA; LPA(i-21:0/0:0); NAD; NADH; PA(i-21:0/10:0); Phosphate; TG(i-21:0/10:0/a-17:0); Water

## References
PMID 18238778, PMID 21873652, PMID 16214399, PMID 8944226, PMID 24549054, PMID 7772607, PMID 14702039, PMID 17974005